A KEGG organism pathway
Organism: Sphingomonas sp. MM-1 (Prokaryotes > Bacteria > Alphaproteobacteria > Sphingomonas)
Genes are placed on KEGG's reference pathway by orthology. The organism may not use every step.

Genes
G432_21035: TolC family type I secretion outer membrane protein [K12340]
G432_03920: TolC family type I secretion outer membrane protein [K12340]
G432_13160: outer membrane efflux protein [K12340]
G432_00310: type II secretion system protein D [K02453]
G432_00305: type II secretory pathway component PulC [K02452]
G432_02010: type II secretion system protein C [K02452]
G432_00320: general secretion pathway protein F [K02455]
G432_00325: type II secretion system protein G [K02456]
G432_00330: general secretion pathway protein H [K02457]
G432_00335: type II secretory pathway component PulI [K02458]
G432_00340: type II secretory pathway component PulJ [K02459]
G432_00345: type II secretory pathway component PulK [K02460]
G432_00350: general secretion pathway protein L [K02461]
G432_00355: general secretion pathway protein M [K02462]
G432_00315: general secretion pathway protein E [K02454; EC 7.4.2.8]
secD (G432_07105): preprotein translocase subunit SecD [K03072]
G432_07110: protein-export membrane protein SecF [K03074]
G432_17875: preprotein translocase subunit SecE [K03073]
G432_02610: preprotein translocase subunit SecG [K03075]
secY (G432_08035): preprotein translocase subunit SecY [K03076]
G432_07100: protein translocase subunit yajC [K03210]
G432_15405: membrane protein insertase [K03217]
G432_16255: preprotein translocase subunit SecA [K03070; EC 7.4.2.8]
G432_03110: signal recognition particle-docking protein FtsY [K03110]
G432_15360: protein-export protein secB [K03071]
G432_00865: signal recognition particle protein [K03106; EC 3.6.5.4]
tatA (G432_05475): twin arginine translocase protein A [K03116]
G432_05470: twin-arginine translocation protein subunit TatB [K03117]
G432_05465: Sec-independent protein translocase subunit TatC [K03118]
G432_20245: type IV secretion system protein VirB1 [K03194]
G432_20255: type IV secretory pathway VirB3 component [K03198]
G432_20265: type IV secretion system family protein [K03200]
G432_20285: P-type conjugative transfer protein VirB9 [K03204]
G432_20270: TrbL/VirB6 plasmid conjugal transfer protein [K03201]
G432_20280: VirB8 family protein [K03203]
G432_20290: type IV secretory pathway VirB10 component [K03195]
G432_20260: type IV secretory pathway VirB4 component [K03199; EC 7.4.2.8]
G432_20295: P-type DNA transfer ATPase VirB11 [K03196; EC 7.4.2.8]
G432_20300: TRAG family protein [K03205; EC 7.4.2.8]
G432_18785: conjugal transfer coupling protein TraG [K03205; EC 7.4.2.8]
G432_21630: conjugal transfer protein TraG [K03205; EC 7.4.2.8]
G432_13605: conjugal transfer coupling protein TraG [K03205; EC 7.4.2.8]
G432_19380: putative TraG conjugal transfer transmembrane protein [K03205; EC 7.4.2.8]
G432_18450: type IV secretory pathway VirD4 components [K03205; EC 7.4.2.8]
G432_21815: conjugal transfer protein TraG [K03205; EC 7.4.2.8]

This pathway is Bacterial secretion system - Sphingomonas sp. MM-1.
KEGG pathway sphm03070
Class: Environmental Information Processing > Membrane transport

Gram-negative bacteria secrete a wide range of proteins whose functions include biogenesis of organelles, such as pilli and flagella, nutrient acquisition, virulence, and efflux of drugs and other toxins. Six distinct secretion systems have been shown to mediate protein export through the inner and outer membranes of Gram-negative bacteria. These pathways are highly conserved throughout the Gram-negative bacterial species. In Gram-positive bacteria, secreted proteins are commonly translocated across the single membrane by the Sec pathway or the two-arginine (Tat) pathway.
